One subsystem of 1719.86 (emmamglass/PATHGENN), a genome-scale metabolic model of Corynebacterium pseudotuberculosis: 18 reactions and 17 genes.
The model file names no subsystems; reactions are grouped by the subsystem or pathway that their identifiers have in BiGG, VMH, KEGG or MetaCyc, so a group may be only a fragment of its pathway.
Identifiers like cpl:Cp3995_0299 are KEGG genes, often of other species, which seem to stand in for this genome's matching genes.

- SHCHC → Succinylbenzoate + H2O in the cytosol. (1R,6R)-6-hydroxy-2-succinylcyclohexa-2,4-diene-1-carboxylate hydrolyase (2-succinylbenzoate-forming) (EC 4.2.1.113), encoded by cpl:Cp3995_0299.
- Succinylbenzoate + ATP + CoA → Succinylbenzoyl-CoA + PPi + AMP + H+ in the cytosol. O-Succinylbenzoate:CoA ligase (AMP-forming) (EC 6.2.1.26), encoded by cpl:Cp3995_0296.
- Succinylbenzoyl-CoA + H+ ⇌ H2O + 1,4-Dihydroxy-2-naphthoyl-CoA in the cytosol. Naphthoate Synthase (EC 4.1.3.36), encoded by cpl:Cp3995_0297.
- 1,4-Dihydroxy-2-naphthoyl-CoA + H2O → 1-4-Dihydroxy-2-naphthoate + CoA + H+ in the cytosol. 1,4-dihydroxy-2-naphthoyl-CoA hydrolase (EC 3.1.2.28), encoded by cpl:Cp3995_1029.
- Phytyl diphosphate + 1-4-Dihydroxy-2-naphthoate → Demethylphylloquinone + CO2 + PPi + 2 H+ in the cytosol. rxn04673 (EC 2.5.1.-), encoded by cpl:Cp3995_0295.
- Demethylphylloquinone + S-Adenosyl-L-methionine → Vitamin K1 + S-Adenosyl-homocysteine + H+ in the cytosol. rxn04674 (EC 2.1.1.163), encoded by nco:AAW31_04240 or cpl:Cp3995_0303 or nfr:ERS450000_04759 or hlr:HALLA_17170.
- 2-Polyprenyl-6-methoxy-1,4-benzoquinone + S-Adenosyl-L-methionine ⇌ 2-Polyprenyl-3-methyl-6-methoxy-1,4-benzoquinone + S-Adenosyl-homocysteine + H+ in the cytosol. R08774 (EC 2.1.1.201), encoded by nco:AAW31_04240 or cpl:Cp3995_0303 or nfr:ERS450000_04759 or hlr:HALLA_17170.
- 2dmmq7 + S-Adenosyl-L-methionine ⇌ mql7 + S-Adenosyl-homocysteine + H+ in the cytosol. S-Adenosyl-L-Methione:Demethylmenaquinone Methyltransferase (EC 2.1.1.163), encoded by nco:AAW31_04240 or cpl:Cp3995_0303 or nfr:ERS450000_04759 or hlr:HALLA_17170.
- Demethylmenaquinol + S-Adenosyl-L-methionine ⇌ Menaquinol + S-Adenosyl-homocysteine + H+ in the cytosol. S-adenosyl-L-methione:demethylmenaquinol methyltransferase (EC 2.1.1.163), encoded by nco:AAW31_04240 or cpl:Cp3995_0303 or nfr:ERS450000_04759 or hlr:HALLA_17170.
- 2-Octaprenyl-3-methyl-5-hydroxy-6-methoxy-1,4-benzoquinone + S-Adenosyl-L-methionine ⇌ Ubiquinone-8 + S-Adenosyl-homocysteine + 3 H+ in the cytosol. R05614 (EC 2.1.1.64), encoded by tro:trd_1295 or gog:C1280_12740.
- 2-Octaprenyl-6-hydroxyphenol + S-Adenosyl-L-methionine ⇌ 2-Octaprenyl-6-methoxyphenol + S-Adenosyl-homocysteine + H+ in the cytosol. S-Adenosyl-L-Methionine:3-(All-Trans-Octaprenyl)Benzene-1,2-Diol 2-O-Methyltransferase (EC 2.1.1.222), encoded by tro:trd_1295 or gog:C1280_12740.
- 3-Polyprenylcatechol + S-Adenosyl-L-methionine ⇌ 2-Polyprenyl-6-methoxyphenol + S-Adenosyl-homocysteine + H+ in the cytosol. S-Adenosyl-L-Methionine:3-Polyprenylcatechol 1-O-Methyltransferase; (EC 2.1.1.-, 2.1.1.222), encoded by tro:trd_1295 or gog:C1280_12740.
- 2-Polyprenyl-3-methyl-5-hydroxy-6-methoxy-1,4-benzoquinone + S-Adenosyl-L-methionine ⇌ S-Adenosyl-homocysteine + Q in the cytosol. R08781 (EC 2.1.1.114, 2.1.1.64), encoded by tro:trd_1295 or gog:C1280_12740.
- NADH + H+ + mql7 ⇌ NAD + Menaquinol in the cytosol. Nadh:Menaquinone Oxidoreductase (EC 1.6.5.2), encoded by poa:CW731_02820.
- 2-Octaprenyl-6-methoxy-1,4-benzoquinone + S-Adenosyl-L-methionine → 2-Octaprenyl-3-methyl-6-methoxy-1,4-benzoquinone + S-Adenosyl-homocysteine + H+ in the cytosol. rxn03397_c (EC 2.1.1.201), encoded by nco:AAW31_04240 or cpl:Cp3995_0303 or nfr:ERS450000_04759 or hlr:HALLA_17170.
- L-Tyrosine + 2-Oxoglutarate ⇌ p-hydroxyphenylpyruvate + L-Glutamate in the cytosol. Tyrosine Transaminase (EC 2.6.1.1, 2.6.1.5, 2.6.1.57), encoded by cpl:Cp3995_0123 or cpl:Cp3995_1533 or cpl:Cp3995_1397.
- Chorismate ⇌ Isochorismate in the cytosol. Menf (EC 5.4.4.2, 5.4.99.6), encoded by cpk:CP1002_08605.
- Isochorismate + 2-Oxoglutarate + H+ → 2-Succinyl-5-enolpyruvyl-6-hydroxy-3-cyclohexene-1-carboxylate + CO2 in the cytosol. Sephchc Synthase (EC 2.2.1.9), encoded by cpp:CpP54B96_0302.

Subsystem: Ubiquinone and other terpenoid-quinone biosynthesis